Organism: Acinetobacter calcoaceticus PHEA-2
Category: Metabolite Pathway / Metabolic
Propagated by homology from SMP0000994

## Description
The biosynthesis of Valine and L-leucine from pyruvic acid starts with pyruvic acid interacting with a hydrogen ion through a acetolactate synthase / acetohydroxybutanoate synthase resulting in a release of a carbon dioxide, a (S)-2-acetolactate. The latter compound then interacts with a hydrogen ion through a NADPH-driven acetohydroxy acid isomeroreductase resulting in the release of a NADP, a (R) 2,3-dihydroxy-3-methylvalerate. The latter compound is then dehydrated by a dihydroxy acid dehydratase resulting in the release of a water molecule an 3-methyl-2-oxovaleric acid. The 3-methyl-2-oxovaleric acid can produce an L-valine by interacting with a L-glutamic acid through a Valine Transaminase resulting in the release of a Oxoglutaric acid and a L-valine. The 3-methyl-2-oxovaleric acid then interacts with an acetyl-CoA and a water molecule through a 2-isopropylmalate synthase resulting in the release of a hydrogen ion, a Coenzyme A and a 2-Isopropylmalic acid. The isopropylimalic acid is then hydrated by interacting with a isopropylmalate isomerase resulting in a 3-isopropylmalate. This compound then interacts with an NAD driven 3-isopropylmalate dehydrogenase resulting in a NADH, a hydrogen ion and a 2-isopropyl-3-oxosuccinate. The latter compound then interacts with hydrogen ion spontaneously resulting in a carbon dioxide and a ketoleucine. The ketoleucine then interacts with a L-glutamic acid through a branched-chain amino-acid aminotransferase resulting in the oxoglutaric acid and L-leucine.

Pathway: Secondary Metabolites: Valine and L-Leucine Biosynthesis from Pyruvate (SMP0465499)